Glutathione metabolism in Staphylococcus aureus subsp aureus COL
Subsystem of AGORA2 Staphylococcus aureus subsp aureus COL, a genome-scale metabolic model of Staphylococcus aureus subsp aureus COL, version 2.01. It holds 6 reactions and 4 genes.

1. (5-Glutamyl)-peptide:amino-acid 5-glutamyltransferase (5GLUP5T1), EC 2.3.2.2
   L-3-Cyanoalanine + L-glutamate + H+ <=> gamma-Glutamyl-beta-cyanoalanine + H2O  (cytosol)
   Genes: SACOL_RS00960

2. (5-Glutamyl)-peptide:amino-acid 5-glutamyltransferase (5GLUP5T2), EC 2.3.2.2
   L-3-Cyanoalanine + L-glutamate + 2 H+ => gamma-Glutamyl-3-aminopropiononitrile + CO2 + H2O  (cytosol)
   Genes: SACOL_RS00960

3. Alanyl Aminopeptidase (Cys-Gly) (AMPTASECG), EC 3.4.11.1, 3.4.11.2, 3.4.11.23, 3.4.13.-, 3.4.13.18
   L-cysteinylglycine + H2O => L-cysteine + Glycine  (cytosol)
   Genes: SACOL_RS10175 or SACOL_RS04845 or SACOL_RS08090

4. Gamma-Glutamylcysteine Synthetase (GLUCYS), EC 6.3.2.2
   ATP + L-cysteine + L-glutamate => ADP + gamma-L-Glutamyl-L-cysteine + H+ + phosphate  (cytosol)

5. Glutathione Synthetase (GTHS), EC 6.3.2.3
   ATP + gamma-L-Glutamyl-L-cysteine + Glycine => ADP + Reduced glutathione + H+ + phosphate  (cytosol)

6. Gamma-glutamyltransferase (GGTA), EC 2.3.2.2
   L-cysteinylglycine + L-glutamate => Reduced glutathione + H2O  (cytosol)
   Genes: SACOL_RS00960

Genes: SACOL_RS00960, SACOL_RS10175, SACOL_RS04845, SACOL_RS08090